One subsystem of AGORA2 Helicobacter pylori Hp M4, a genome-scale metabolic model of Helicobacter pylori Hp M4, version 2.01: 3 reactions and 7 genes.
Reactions are grouped by the subsystem they have in other AGORA2 strains.

1. Superoxide Dismutase, EC 1.15.1.1
   2 H+ + 2 superoxide -> Hydrogen peroxide + O2  (cytoplasm)
   Genes: DV52_RS04540

2. hydrogen peroxide reductase (thioredoxin), EC 1.11.1.7
   Hydrogen peroxide + Reduced thioredoxin -> 2 H2O + Oxidized thioredoxin  (cytoplasm)
   Genes: DV52_RS00110 or DV52_RS05320

3. Hydrogen-Peroxide:Hydrogen-Peroxide Oxidoreductase Ec:1.11.1.6
   2 Hydrogen peroxide -> 2 H2O + O2  (cytoplasm)
   Genes: DV52_RS05560 or WP_000247319.1 or DV52_RS03150 or WP_000719599.1 or DV52_RS05560 or WP_000247319.1 or DV52_RS03150 or WP_000719599.1

Subsystem: ROS detoxification